Cardiolipin Biosynthesis CL(a-15:0/i-15:0/21:0/i-22:0) (SMP0400472, PW411577)

Organism: Homo sapiens
Category: Metabolite Pathway / Metabolic

Description
Cardiolipin (CL) is an important component of the inner mitochondrial membrane where it constitutes about 20% of the total lipid composition. It is essential for the optimal function of numerous enzymes that are involved in mitochondrial energy metabolism (Wikipedia). Cardiolipin biosynthesis occurs mainly in the mitochondria, but there also exists an alternative synthesis route for CDP-diacylglycerol that takes place in the endoplasmic reticulum. This second route may supplement this pathway. All membrane-localized enzymes are coloured dark green in the image. First, dihydroxyacetone phosphate (or glycerone phosphate) from glycolysis is used by the cytosolic enzyme glycerol-3-phosphate dehydrogenase [NAD(+)] to synthesize sn-glycerol 3-phosphate. Second, the mitochondrial outer membrane enzyme glycerol-3-phosphate acyltransferase esterifies an acyl-group to the sn-1 position of sn-glycerol 3-phosphate to form 1-acyl-sn-glycerol 3-phosphate (lysophosphatidic acid or LPA). Third, the enzyme 1-acyl-sn-glycerol-3-phosphate acyltransferase converts LPA into phosphatidic acid (PA or 1,2-diacyl-sn-glycerol 3-phosphate) by esterifying an acyl-group to the sn-2 position of the glycerol backbone. PA is then transferred to the inner mitochondrial membrane to continue cardiolipin synthesis. Fourth, magnesium-dependent phosphatidate cytidylyltransferase catalyzes the conversion of PA into CDP-diacylglycerol. Fifth, CDP-diacylglycerol--glycerol-3-phosphate 3-phosphatidyltransferase synthesizes phosphatidylglycerophosphate (PGP). Sixth, phosphatidylglycerophosphatase and protein-tyrosine phosphatase dephosphorylates PGP to form phosphatidylglycerol (PG). Last, cardiolipin synthase catalyzes the synthesis of cardiolipin by transferring a phosphatidyl group from a second CDP-diacylglycerol to PG. It requires a divalent metal cation cofactor.

Reactions among these elements
1. Dihydroxyacetone phosphate + NADH => Glycerol 3-phosphate + NAD; catalyst: Glycerol-3-phosphate dehydrogenase [NAD(+)], cytoplasmic (GPD1)

Proteins
Glycerol-3-phosphate dehydrogenase [NAD(+)], cytoplasmic (GPD1, P21695); 1-Acyl-sn-glycerol-3-phosphate acyltransferase epsilon (AGPAT5, Q9NUQ2); Phosphatidate cytidylyltransferase 2 (CDS2, O95674); CDP-diacylglycerol--glycerol-3-phosphate 3-phosphatidyltransferase, mitochondrial (PGS1, Q32NB8); Phosphatidylglycerophosphatase and protein-tyrosine phosphatase 1 (PTPMT1, Q8WUK0); Cardiolipin synthase (CRLS1, Q9UJA2); Glycerol-3-phosphate acyltransferase

Genes in the diagram
GPAM

Metabolites
Anteisopentadecanoyl-CoA; CDP-DG(a-15:0/i-15:0); Coenzyme A; Cytidine monophosphate; Cytidine triphosphate; Dihydroxyacetone phosphate; Glycerol 3-phosphate; Hydrogen Ion; Isopentadecanoyl-CoA; NAD; NADH; PG(16:0/16:0); Phosphate; Pyrophosphate; Water

References
PMID 16678169, PMID 21173190, PMID 22409430, PMID 16460752, PMID 24549054, PMID 7772607, PMID 14702039, PMID 17974005